Metabolic pathways - Streptomyces xanthii (part 3 of 10)
KEGG pathway sxn01100
Organism: Streptomyces xanthii (Prokaryotes > Bacteria > Actinomycetota > Streptomyces)
Genes are placed on KEGG's reference pathway by orthology. The organism may not use every step.

## Adenine ribonucleotide degradation, AMP => Urate (module M00958, complete in this genome)
(4) Adenosine <=> Inosine. Adenosine + H2O <=> Inosine + Ammonia (R01560, EC 3.5.4.4). Catalysed by adenosine deaminase: IAG42_13205, IAG42_14420, IAG42_33510; purine-nucleoside/S-methyl-5'-thioadenosine phosphorylase / adenosine deaminase: pgeF (IAG42_26230).
(5) Inosine <=> Hypoxanthine. Inosine + Orthophosphate <=> Hypoxanthine + alpha-D-Ribose 1-phosphate (R01863, EC 2.4.2.1). Catalysed by purine-nucleoside phosphorylase: IAG42_13110; purine-nucleoside/S-methyl-5'-thioadenosine phosphorylase / adenosine deaminase: pgeF.
(6) Hypoxanthine <=> Xanthine. Hypoxanthine + NAD+ + H2O <=> Xanthine + NADH + H+ (R01768, EC 1.17.1.4). Catalysed by xanthine dehydrogenase YagR molybdenum-binding subunit: IAG42_31310; xanthine dehydrogenase YagS FAD-binding subunit: IAG42_31305; xanthine dehydrogenase small subunit: IAG42_07235; xanthine dehydrogenase large subunit: xdhB; xanthine dehydrogenase YagT iron-sulfur-binding subunit: IAG42_31300.
(7) Xanthine <=> Urate. Reaction R02103 (IAG42_31310, IAG42_31305, IAG42_07235, xdhB, IAG42_31300), as in step 1 of module M00546.

## Menaquinone biosynthesis, futalosine pathway (module M00930, complete in this genome)
(1) Chorismate <=> 3-[(1-Carboxyvinyl)oxy]benzoate. Chorismate <=> 3-[(1-Carboxyvinyl)oxy]benzoate + H2O (R10666, EC 4.2.1.151). Catalysed by chorismate dehydratase: IAG42_14825.
(2) 3-[(1-Carboxyvinyl)oxy]benzoate <=> 6-Amino-6-deoxyfutalosine. S-Adenosyl-L-methionine + 3-[(1-Carboxyvinyl)oxy]benzoate + H2O <=> 6-Amino-6-deoxyfutalosine + L-Methionine + HCO3- (R10667, EC 2.5.1.120). Catalysed by aminodeoxyfutalosine synthase: mqnE (IAG42_14905).
(3) 6-Amino-6-deoxyfutalosine <=> Futalosine. 6-Amino-6-deoxyfutalosine + H2O <=> Futalosine + Ammonia (R10695, EC 3.5.4.40). Catalysed by aminodeoxyfutalosine deaminase: IAG42_09435.
(4) Futalosine <=> Dehypoxanthine futalosine. Futalosine + H2O <=> Dehypoxanthine futalosine + Hypoxanthine (R08587, EC 3.2.2.26). Catalysed by futalosine hydrolase: IAG42_15750.
(5) Dehypoxanthine futalosine <=> Cyclic dehypoxanthine futalosine. Dehypoxanthine futalosine + S-Adenosyl-L-methionine <=> Cyclic dehypoxanthine futalosine + 5'-Deoxyadenosine + L-Methionine (R08588, EC 1.21.98.1). Catalysed by cyclic dehypoxanthinyl futalosine synthase: mqnC (IAG42_14800).
(6) Cyclic dehypoxanthine futalosine <=> 1,4-Dihydroxy-6-naphthoate. Cyclic dehypoxanthine futalosine <=> 1,4-Dihydroxy-6-naphthoate + Glycerone (R08589, EC 4.1.99.29). Catalysed by 5,8-dihydroxy-2-naphthoate synthase: IAG42_15755.

## Ornithine-ammonia cycle (module M00978, complete in this genome)
(1) Ammonia <=> L-Glutamine. ATP + L-Glutamate + Ammonia <=> ADP + Orthophosphate + L-Glutamine (R00253, EC 6.3.1.2). Catalysed by glutamine synthetase: IAG42_25455, IAG42_25590, glnA (IAG42_25620), IAG42_29045.
(2) L-Glutamine <=> Carbamoyl phosphate. 2 ATP + L-Glutamine + HCO3- + H2O <=> 2 ADP + Orthophosphate + L-Glutamate + Carbamoyl phosphate (R00575, EC 6.3.5.5). Catalysed by carbamoyl-phosphate synthase large subunit: carB (IAG42_29710); carbamoyl-phosphate synthase small subunit: carA (IAG42_29705).
(3) Carbamoyl phosphate <=> L-Citrulline. Carbamoyl phosphate + L-Ornithine <=> Orthophosphate + L-Citrulline (R01398, EC 2.1.3.3). Catalysed by ornithine carbamoyltransferase: argF (IAG42_08215).
(4) L-Citrulline <=> N-(L-Arginino)succinate. ATP + L-Citrulline + L-Aspartate <=> AMP + Diphosphate + N-(L-Arginino)succinate (R01954, EC 6.3.4.5). Catalysed by argininosuccinate synthase: argG (IAG42_12260), IAG42_17875.
(5) N-(L-Arginino)succinate <=> L-Arginine. N-(L-Arginino)succinate <=> Fumarate + L-Arginine (R01086, EC 4.3.2.1). Catalysed by argininosuccinate lyase: argH (IAG42_29230).
(6) L-Arginine <=> CO2 + Ammonia. L-Arginine + 2 H2O <=> L-Ornithine + CO2 + 2 Ammonia (R13308, EC 3.5.3.27). Catalysed by arginine dihydrolase: IAG42_03070.

## Ornithine biosynthesis, glutamate => ornithine (module M00028, complete in this genome)
(1) L-Glutamate <=> N-Acetyl-L-glutamate. Acetyl-CoA + L-Glutamate <=> CoA + N-Acetyl-L-glutamate (R00259, EC 2.3.1.1). Catalysed by amino-acid N-acetyltransferase: IAG42_19750; glutamate N-acetyltransferase / amino-acid N-acetyltransferase: argJ (IAG42_29195); N-acetylglutamate synthase: IAG42_12110.
(2) N-Acetyl-L-glutamate <=> N-Acetyl-L-glutamate 5-phosphate. ATP + N-Acetyl-L-glutamate <=> ADP + N-Acetyl-L-glutamate 5-phosphate (R02649, EC 2.7.2.8). Catalysed by acetylglutamate kinase: argB (IAG42_29200).
(3) N-Acetyl-L-glutamate 5-phosphate <=> N-Acetyl-L-glutamate 5-semialdehyde. N-Acetyl-L-glutamate 5-semialdehyde + Orthophosphate + NADP+ <=> N-Acetyl-L-glutamate 5-phosphate + NADPH + H+ (R03443, EC 1.2.1.38). Catalysed by N-acetyl-gamma-glutamyl-phosphate reductase: IAG42_29190.
(4) N-Acetyl-L-glutamate 5-semialdehyde <=> N-Acetylornithine. N-Acetylornithine + 2-Oxoglutarate <=> N-Acetyl-L-glutamate 5-semialdehyde + L-Glutamate (R02283, EC 2.6.1.11). Catalysed by acetylornithine/N-succinyldiaminopimelate aminotransferase: IAG42_29205.
(5) N-Acetylornithine <=> L-Ornithine. N-Acetylornithine + L-Glutamate <=> L-Ornithine + N-Acetyl-L-glutamate (R02282, EC 2.3.1.35). Catalysed by glutamate N-acetyltransferase / amino-acid N-acetyltransferase: argJ.

## Guanine ribonucleotide biosynthesis, IMP => GDP,GTP (module M00050, complete in this genome)
(1) IMP <=> Xanthosine 5'-phosphate. IMP + NAD+ + H2O <=> Xanthosine 5'-phosphate + NADH + H+ (R01130, EC 1.1.1.205). Catalysed by IMP dehydrogenase: IAG42_13925, guaB (IAG42_13930).
(2) Xanthosine 5'-phosphate <=> GMP. ATP + Xanthosine 5'-phosphate + Ammonia <=> AMP + Diphosphate + GMP (R01230, EC 6.3.5.2). Catalysed by GMP synthase (glutamine-hydrolysing): guaA (IAG42_13845). Alternatively: ATP + Xanthosine 5'-phosphate + L-Glutamine + H2O <=> AMP + Diphosphate + GMP + L-Glutamate (R01231, EC 6.3.5.2). Catalysed by GMP synthase (glutamine-hydrolysing): guaA.
(3) GMP <=> GDP. ATP + GMP <=> ADP + GDP (R00332, EC 2.7.4.8). Catalysed by guanylate kinase: gmk (IAG42_29730).
(4) GDP <=> GTP. ATP + GDP <=> ADP + GTP (R00330, EC 2.7.4.6). Catalysed by nucleoside-diphosphate kinase: ndk.

## Pyrimidine ribonucleotide biosynthesis, UMP => UDP/UTP,CDP/CTP (module M00052, complete in this genome)
(1) UMP <=> UDP. ATP + UMP <=> ADP + UDP (R00158, EC 2.7.4.22). Catalysed by uridylate kinase: IAG42_09550.
(2) UDP <=> UTP. ATP + UDP <=> ADP + UTP (R00156, EC 2.7.4.6). Catalysed by nucleoside-diphosphate kinase: ndk.
(3) UTP <=> CTP. ATP + UTP + Ammonia <=> ADP + Orthophosphate + CTP (R00571, EC 6.3.4.2). Catalysed by CTP synthase: IAG42_27990. Alternatively: ATP + UTP + L-Glutamine + H2O <=> ADP + Orthophosphate + CTP + L-Glutamate (R00573, EC 6.3.4.2). Catalysed by CTP synthase: IAG42_27990.
(4) CTP <=> CDP. ATP + CDP <=> ADP + CTP (R00570, EC 2.7.4.6). Catalysed by nucleoside-diphosphate kinase: ndk.

## Ectoine biosynthesis, aspartate => ectoine (module M00033, complete in this genome)
(1) L-Aspartate <=> 4-Phospho-L-aspartate. Reaction R00480 (IAG42_18950, IAG42_37080), as in step 1 of module M00016.
(2) 4-Phospho-L-aspartate <=> L-Aspartate 4-semialdehyde. Reaction R02291 (IAG42_18955, IAG42_23440, IAG42_37085), as in step 2 of module M00016.
(3) L-Aspartate 4-semialdehyde <=> L-2,4-Diaminobutanoate. L-Glutamate + L-Aspartate 4-semialdehyde <=> 2-Oxoglutarate + L-2,4-Diaminobutanoate (R06977, EC 2.6.1.76). Catalysed by diaminobutyrate-2-oxoglutarate transaminase: IAG42_08725, ectB (IAG42_27500), IAG42_37105.
(4) L-2,4-Diaminobutanoate <=> N(gamma)-Acetyldiaminobutyrate. L-2,4-Diaminobutanoate + Acetyl-CoA <=> N(gamma)-Acetyldiaminobutyrate + CoA (R06978, EC 2.3.1.178). Catalysed by L-2,4-diaminobutyric acid acetyltransferase: ectA (IAG42_27505).
(5) N(gamma)-Acetyldiaminobutyrate <=> Ectoine. N(gamma)-Acetyldiaminobutyrate <=> H2O + Ectoine (R06979, EC 4.2.1.108). Catalysed by L-ectoine synthase: IAG42_27495, IAG42_36780.

## Pantothenate biosynthesis, valine/L-aspartate => pantothenate (module M00119, complete in this genome)
(1) L-Valine <=> 3-Methyl-2-oxobutanoic acid. Reaction R01214 (IAG42_10155, IAG42_29390), as in step 5 of module M00019.
(2) 3-Methyl-2-oxobutanoic acid <=> 2-Dehydropantoate. 5,10-Methylenetetrahydrofolate + 3-Methyl-2-oxobutanoic acid + H2O <=> Tetrahydrofolate + 2-Dehydropantoate (R01226, EC 2.1.2.11). Catalysed by 3-methyl-2-oxobutanoate hydroxymethyltransferase: panB (IAG42_25375).
(3) 2-Dehydropantoate <=> (R)-Pantoate. (R)-Pantoate + NADP+ <=> 2-Dehydropantoate + NADPH + H+ (R02472, EC 1.1.1.169). Catalysed by 2-dehydropantoate 2-reductase: IAG42_06030, IAG42_07770.
(4) New starting compound: L-Aspartate <=> beta-Alanine. L-Aspartate <=> beta-Alanine + CO2 (R00489, EC 4.1.1.11, 4.1.1.15). Catalysed by aspartate 1-decarboxylase: IAG42_04500; glutamate decarboxylase: IAG42_19535.
(5) (R)-Pantoate + beta-Alanine <=> Pantothenate. ATP + (R)-Pantoate + beta-Alanine <=> AMP + Diphosphate + Pantothenate (R02473, EC 6.3.2.1). Catalysed by pantoate--beta-alanine ligase: IAG42_19710.

## Coenzyme A biosynthesis, pantothenate => CoA (module M00120, complete in this genome)
(1) Pantothenate <=> D-4'-Phosphopantothenate. ATP + Pantothenate <=> ADP + D-4'-Phosphopantothenate (R03018, EC 2.7.1.33). Catalysed by type I pantothenate kinase: IAG42_14095; type III pantothenate kinase: IAG42_19725.
(2) D-4'-Phosphopantothenate <=> (R)-4'-Phosphopantothenoyl-L-cysteine. CTP + D-4'-Phosphopantothenate + L-Cysteine <=> CMP + Diphosphate + (R)-4'-Phosphopantothenoyl-L-cysteine (R04231, EC 6.3.2.5). Catalysed by phosphopantothenoylcysteine decarboxylase / phosphopantothenate---cysteine ligase: coaBC (IAG42_29740).
(3) (R)-4'-Phosphopantothenoyl-L-cysteine <=> Pantetheine 4'-phosphate. (R)-4'-Phosphopantothenoyl-L-cysteine <=> Pantetheine 4'-phosphate + CO2 (R03269, EC 4.1.1.36). Catalysed by phosphopantothenoylcysteine decarboxylase / phosphopantothenate---cysteine ligase: coaBC.
(4) Pantetheine 4'-phosphate <=> Dephospho-CoA. ATP + Pantetheine 4'-phosphate <=> Diphosphate + Dephospho-CoA (R03035, EC 2.7.7.3). Catalysed by pantetheine-phosphate adenylyltransferase: coaD (IAG42_09770).
(5) Dephospho-CoA <=> CoA. ATP + Dephospho-CoA <=> ADP + CoA (R00130, EC 2.7.1.24). Catalysed by dephospho-CoA kinase: IAG42_26885.

## Biotin biosynthesis, pimeloyl-ACP/CoA => biotin (module M00123, complete in this genome)
(1) Pimeloyl-[acyl-carrier protein] <=> 8-Amino-7-oxononanoate. Pimeloyl-[acyl-carrier protein] + L-Alanine <=> 8-Amino-7-oxononanoate + Acyl-carrier protein + CO2 (R10124, EC 2.3.1.47). Catalysed by 8-amino-7-oxononanoate synthase: IAG42_30765.
(2) New starting compound: Pimeloyl-CoA <=> 8-Amino-7-oxononanoate. Pimeloyl-CoA + L-Alanine <=> 8-Amino-7-oxononanoate + CoA + CO2 (R03210, EC 2.3.1.47). Catalysed by 8-amino-7-oxononanoate synthase: IAG42_30765.
(3) 8-Amino-7-oxononanoate <=> 7,8-Diaminononanoate. S-Adenosyl-L-methionine + 8-Amino-7-oxononanoate <=> S-Adenosyl-4-methylthio-2-oxobutanoate + 7,8-Diaminononanoate (R03231, EC 2.6.1.62). Catalysed by adenosylmethionine---8-amino-7-oxononanoate aminotransferase: IAG42_30755.
(4) 7,8-Diaminononanoate <=> Dethiobiotin. ATP + 7,8-Diaminononanoate + CO2 <=> ADP + Orthophosphate + Dethiobiotin (R03182, EC 6.3.3.3). Catalysed by dethiobiotin synthetase: bioD (IAG42_30750).
(5) Dethiobiotin <=> Biotin. Dethiobiotin + Sulfur donor + 2 S-Adenosyl-L-methionine + 2 e- + 2 H+ <=> Biotin + 2 L-Methionine + 2 5'-Deoxyadenosine (R01078, EC 2.8.1.6). Catalysed by biotin synthase: bioB (IAG42_30760).

## GABA (gamma-Aminobutyrate) shunt (module M00027, complete in this genome)
(1) L-Glutamate <=> 4-Aminobutanoate. L-Glutamate <=> 4-Aminobutanoate + CO2 (R00261, EC 4.1.1.15). Catalysed by glutamate decarboxylase: IAG42_19535.
(2) 4-Aminobutanoate <=> Succinate semialdehyde. 4-Aminobutanoate + 2-Oxoglutarate <=> Succinate semialdehyde + L-Glutamate (R01648, EC 2.6.1.19). Catalysed by 4-aminobutyrate aminotransferase: IAG42_04870, IAG42_06560; 4-aminobutyrate aminotransferase / (S)-3-amino-2-methylpropionate transaminase / 5-aminovalerate transaminase: gabT (IAG42_09335).
(3) Succinate semialdehyde <=> Succinate. Succinate semialdehyde + NAD+ + H2O <=> Succinate + NADH + H+ (R00713, EC 1.2.1.16). Catalysed by succinate-semialdehyde dehydrogenase / glutarate-semialdehyde dehydrogenase: IAG42_00440, IAG42_02140, IAG42_04865, IAG42_13870. Alternatively: Succinate semialdehyde + NADP+ + H2O <=> Succinate + NADPH + H+ (R00714, EC 1.2.1.16, 1.2.1.79). Catalysed by succinate-semialdehyde dehydrogenase / glutarate-semialdehyde dehydrogenase: IAG42_00440, IAG42_02140, IAG42_04865, IAG42_13870.

## Methionine degradation (module M00035, complete in this genome)
(1) L-Methionine <=> S-Adenosyl-L-methionine. Orthophosphate + Diphosphate + S-Adenosyl-L-methionine <=> ATP + L-Methionine + H2O (R00177, EC 2.5.1.6). Catalysed by S-adenosylmethionine synthetase: IAG42_29745, IAG42_36510.
(2) S-Adenosyl-L-methionine <=> S-Adenosyl-L-homocysteine. S-Adenosyl-L-methionine + DNA cytosine <=> S-Adenosyl-L-homocysteine + 5-Methylcytosine in DNA (R04858, EC 2.1.1.37). Catalysed by DNA (cytosine-5)-methyltransferase 1: IAG42_22030, IAG42_22035.
(3) S-Adenosyl-L-homocysteine <=> L-Homocysteine. S-Adenosyl-L-homocysteine + H2O <=> Adenosine + L-Homocysteine (R00192, EC 3.13.2.1). Catalysed by adenosylhomocysteinase: IAG42_21285, IAG42_36530.
(4) L-Serine + L-Homocysteine <=> L-Cystathionine. L-Serine + L-Homocysteine <=> L-Cystathionine + H2O (R01290, EC 4.2.1.22). Catalysed by cystathionine beta-synthase: IAG42_20950.

## Adenine ribonucleotide biosynthesis, IMP => ADP,ATP (module M00049, complete in this genome)
(1) IMP <=> N6-(1,2-Dicarboxyethyl)-AMP. GTP + IMP + L-Aspartate <=> GDP + Orthophosphate + N6-(1,2-Dicarboxyethyl)-AMP (R01135, EC 6.3.4.4). Catalysed by adenylosuccinate synthase: IAG42_18900.
(2) N6-(1,2-Dicarboxyethyl)-AMP <=> AMP. N6-(1,2-Dicarboxyethyl)-AMP <=> Fumarate + AMP (R01083, EC 4.3.2.2). Catalysed by adenylosuccinate lyase: IAG42_30695.
(3) AMP <=> ADP. ATP + AMP <=> 2 ADP (R00127, EC 2.7.4.3). Catalysed by adenylate kinase: IAG42_14185.
(4) ADP <=> ATP. ATP + NDP <=> ADP + Nucleoside triphosphate (R00331, EC 2.7.4.6). Catalysed by nucleoside-diphosphate kinase: ndk.

## Formaldehyde assimilation, ribulose monophosphate pathway (module M00345, complete in this genome)
(1) D-Ribulose 5-phosphate + Formaldehyde <=> D-arabino-Hex-3-ulose 6-phosphate (R05338, EC 4.1.2.43). Catalysed by 3-hexulose-6-phosphate synthase: IAG42_32240.
(2) D-arabino-Hex-3-ulose 6-phosphate <=> D-Fructose 6-phosphate (R05339, EC 5.3.1.27). Catalysed by 6-phospho-3-hexuloisomerase: hxlB (IAG42_32235).
(3) D-Fructose 6-phosphate <=> D-Fructose 1,6-bisphosphate. Reaction R00756 (IAG42_00800, IAG42_10770, IAG42_30870), as in step 3 of module M00001.
(4) D-Fructose 1,6-bisphosphate <=> D-Glyceraldehyde 3-phosphate. Reaction R01068 (fbaA, IAG42_31860), as in step 4 of module M00001.

## Histidine degradation, histidine => N-formiminoglutamate => glutamate (module M00045, complete in this genome)
(1) L-Histidine <=> Urocanate. L-Histidine <=> Urocanate + Ammonia (R01168, EC 4.3.1.3). Catalysed by histidine ammonia-lyase: IAG42_01055, IAG42_02260, hutH (IAG42_33715).
(2) Urocanate <=> 4-Imidazolone-5-propanoate. 4-Imidazolone-5-propanoate <=> Urocanate + H2O (R02914, EC 4.2.1.49). Catalysed by urocanate hydratase: IAG42_21015, IAG42_33735.
(3) 4-Imidazolone-5-propanoate <=> N-Formimino-L-glutamate. 4-Imidazolone-5-propanoate + H2O <=> N-Formimino-L-glutamate (R02288, EC 3.5.2.7). Catalysed by imidazolonepropionase: IAG42_21030.
(4) N-Formimino-L-glutamate <=> N-Formyl-L-glutamate. Reaction R02286. No gene is listed for this step.
(5) N-Formyl-L-glutamate <=> L-Glutamate. Reaction R00525. No gene is listed for this step.
  Alternative to steps 4-5: N-Formimino-L-glutamate <=> L-Glutamate. N-Formimino-L-glutamate + H2O <=> L-Glutamate + Formamide (R02285, EC 3.5.3.8). Catalysed by formiminoglutamase: hutG (IAG42_33730).

## Assimilatory sulfate reduction, sulfate => H2S (module M00176, complete in this genome)
(1) Sulfate <=> Adenylyl sulfate. ATP + Sulfate <=> Diphosphate + Adenylyl sulfate (R00529, EC 2.7.7.4). Catalysed by sulfate adenylyltransferase subunit 1: IAG42_07720; sulfate adenylyltransferase subunit 2: cysD (IAG42_07715).
(2) Adenylyl sulfate <=> 3'-Phosphoadenylyl sulfate. ATP + Adenylyl sulfate <=> ADP + 3'-Phosphoadenylyl sulfate (R00509, EC 2.7.1.25). Catalysed by adenylylsulfate kinase: cysC (IAG42_07710).
(3) 3'-Phosphoadenylyl sulfate <=> Sulfite. Thioredoxin + 3'-Phosphoadenylyl sulfate <=> Thioredoxin disulfide + Sulfite + Adenosine 3',5'-bisphosphate (R02021, EC 1.8.4.8). Catalysed by phosphoadenosine phosphosulfate reductase: IAG42_07705.
(4) Sulfite <=> Hydrogen sulfide. Hydrogen sulfide + 6 Oxidized ferredoxin + 3 H2O <=> Sulfite + 6 Reduced ferredoxin + 6 H+ (R00859, EC 1.8.7.1). Catalysed by sulfite reductase (ferredoxin): IAG42_07695.

## UDP-Glc biosynthesis, Glc => UDP-Glc (module M00549, complete in this genome)
(1) alpha-D-Glucose <=> alpha-D-Glucose 6-phosphate. Reaction R01786 (IAG42_06755, IAG42_15965, IAG42_25985, IAG42_31765), as in step 1 of module M00001. Alternatively: Reaction R02189 (IAG42_12470), as in step 1 of module M00001.
(2) alpha-D-Glucose 6-phosphate <=> D-Glucose 1-phosphate. D-Glucose 1-phosphate <=> alpha-D-Glucose 6-phosphate (R00959, EC 5.4.2.2). Catalysed by phosphoglucomutase: IAG42_01900.
(3) D-Glucose 1-phosphate <=> UDP-glucose. UTP + D-Glucose 1-phosphate <=> Diphosphate + UDP-glucose (R00289, EC 2.7.7.9). Catalysed by UTP--glucose-1-phosphate uridylyltransferase: galU (IAG42_20405), galU (IAG42_24350).

## Betaine biosynthesis, choline => betaine (module M00555, complete in this genome)
(1) Choline <=> Betaine aldehyde. Choline + Oxygen <=> Betaine aldehyde + Hydrogen peroxide (R01022, EC 1.1.3.17). Catalysed by choline oxidase: IAG42_07525.
(2) Betaine aldehyde <=> Betaine. Betaine aldehyde + NAD+ + H2O <=> Betaine + NADH + 2 H+ (R02565, EC 1.2.1.8). Catalysed by betaine-aldehyde dehydrogenase: IAG42_07515, IAG42_09420, IAG42_09475, IAG42_13605. Alternatively: Betaine aldehyde + NADP+ + H2O <=> Betaine + NADPH + 2 H+ (R02566, EC 1.2.1.8). Catalysed by betaine-aldehyde dehydrogenase: IAG42_07515, IAG42_09420, IAG42_09475, IAG42_13605. Alternatively: Betaine aldehyde + Oxygen + H2O <=> Betaine + Hydrogen peroxide (R08211, EC 1.1.3.17). Catalysed by choline oxidase: IAG42_07525.

## Glycine cleavage system (module M00621, complete in this genome)
(1) Glycine + Lipoylprotein <=> [Protein]-S8-aminomethyldihydrolipoyllysine + CO2 (R03425, EC 1.4.4.2). Catalysed by glycine cleavage system P protein (glycine dehydrogenase): gcvP (IAG42_30225); glycine cleavage system P protein (glycine dehydrogenase) subunit 1: gcvPA (IAG42_05785); glycine cleavage system P protein (glycine dehydrogenase) subunit 2: gcvPB (IAG42_05790).
(2) [Protein]-S8-aminomethyldihydrolipoyllysine + Tetrahydrofolate <=> Dihydrolipoylprotein + 5,10-Methylenetetrahydrofolate + Ammonia (R04125, EC 2.1.2.10). Catalysed by glycine cleavage system T protein (aminomethyltransferase): gcvT (IAG42_10485).
(3) Dihydrolipoylprotein <=> Lipoylprotein. Dihydrolipoylprotein + NAD+ <=> Lipoylprotein + NADH + H+ (R03815, EC 1.8.1.4). Catalysed by dihydrolipoyl dehydrogenase: lpdA.
(4) From the substrate of step 2: Glycine + Tetrahydrofolate <=> Ammonia + 5,10-Methylenetetrahydrofolate. Glycine + Tetrahydrofolate + NAD+ <=> 5,10-Methylenetetrahydrofolate + Ammonia + CO2 + NADH + H+ (R01221, EC 1.4.1.27). Catalysed by glycine cleavage system P protein (glycine dehydrogenase): gcvP; glycine cleavage system P protein (glycine dehydrogenase) subunit 1: gcvPA; glycine cleavage system P protein (glycine dehydrogenase) subunit 2: gcvPB; dihydrolipoyl dehydrogenase: lpdA; glycine cleavage system T protein (aminomethyltransferase): gcvT; glycine cleavage system H protein: gcvH (IAG42_10490).

## Galactose degradation, Leloir pathway, galactose => alpha-D-glucose-1P (module M00632, complete in this genome)
(1) D-Galactose <=> alpha-D-Galactose (R10619, EC 5.1.3.3). Catalysed by aldose 1-epimerase: IAG42_18790, IAG42_24495, IAG42_24560, IAG42_33895.
(2) alpha-D-Galactose <=> alpha-D-Galactose 1-phosphate. ATP + alpha-D-Galactose <=> ADP + alpha-D-Galactose 1-phosphate (R01092, EC 2.7.1.6). Catalysed by galactokinase: galK (IAG42_20620).
(3) alpha-D-Galactose 1-phosphate + UDP-glucose <=> UDP-alpha-D-galactose + D-Glucose 1-phosphate. UDP-glucose + alpha-D-Galactose 1-phosphate <=> D-Glucose 1-phosphate + UDP-alpha-D-galactose (R00955, EC 2.7.7.12). Catalysed by UDPglucose--hexose-1-phosphate uridylyltransferase: galT (IAG42_20610).
(4) UDP-alpha-D-galactose <=> UDP-glucose. UDP-glucose <=> UDP-alpha-D-galactose (R00291, EC 5.1.3.2). Catalysed by UDP-glucose 4-epimerase: galE (IAG42_05380), IAG42_18625, IAG42_19945, galE (IAG42_20615), galE (IAG42_23715), galE (IAG42_32655).

## Leucine biosynthesis, 2-oxoisovalerate => 2-oxoisocaproate (module M00432, complete in this genome)
(1) 3-Methyl-2-oxobutanoic acid + Acetyl-CoA <=> alpha-Isopropylmalate. alpha-Isopropylmalate + CoA <=> Acetyl-CoA + 3-Methyl-2-oxobutanoic acid + H2O (R01213, EC 2.3.3.13). Catalysed by 2-isopropylmalate synthase: IAG42_10090, leuA (IAG42_24055).
(2) alpha-Isopropylmalate => (2R,3S)-3-Isopropylmalate. alpha-Isopropylmalate <=> 2-Isopropylmaleate + H2O (R03968, EC 4.2.1.33). Catalysed by 3-isopropylmalate/(R)-2-methylmalate dehydratase large subunit: leuC (IAG42_09875); 3-isopropylmalate/(R)-2-methylmalate dehydratase small subunit: leuD (IAG42_09870). Then: (2R,3S)-3-Isopropylmalate <=> 2-Isopropylmaleate + H2O (R04001, EC 4.2.1.33). Catalysed by 3-isopropylmalate/(R)-2-methylmalate dehydratase large subunit: leuC; 3-isopropylmalate/(R)-2-methylmalate dehydratase small subunit: leuD.
(3) (2R,3S)-3-Isopropylmalate <=> 4-Methyl-2-oxopentanoate. (2R,3S)-3-Isopropylmalate + NAD+ <=> (2S)-2-Isopropyl-3-oxosuccinate + NADH + H+ (R04426, EC 1.1.1.85). Catalysed by 3-isopropylmalate dehydrogenase: IAG42_10160. Then: 4-Methyl-2-oxopentanoate + CO2 <=> (2S)-2-Isopropyl-3-oxosuccinate (R01652). Non-enzymatic.

## dTDP-L-Rha biosynthesis, Glc-1P => dTDP-L-Rha (module M00793, complete in this genome)
(1) D-Glucose 1-phosphate <=> dTDP-glucose. dTTP + D-Glucose 1-phosphate <=> Diphosphate + dTDP-glucose (R02328, EC 2.7.7.24). Catalysed by glucose-1-phosphate thymidylyltransferase: rfbA (IAG42_36070).
(2) dTDP-glucose <=> dTDP-4-oxo-6-deoxy-D-glucose. dTDP-glucose <=> dTDP-4-oxo-6-deoxy-D-glucose + H2O (R06513, EC 4.2.1.46). Catalysed by dTDP-glucose 4,6-dehydratase: IAG42_32645, rfbB (IAG42_36065).
(3) dTDP-4-oxo-6-deoxy-D-glucose <=> dTDP-4-dehydro-beta-L-rhamnose (R06514, EC 5.1.3.13). Catalysed by dTDP-4-dehydrorhamnose 3,5-epimerase: IAG42_07205.
(4) dTDP-4-dehydro-beta-L-rhamnose <=> dTDP-L-rhamnose. dTDP-L-rhamnose + NADP+ <=> dTDP-4-dehydro-beta-L-rhamnose + NADPH + H+ (R02777, EC 1.1.1.133). Catalysed by dTDP-4-dehydrorhamnose reductase: rfbD (IAG42_35910).

## Lipoic acid biosynthesis, plants and bacteria, octanoyl-ACP => dihydrolipoyl-E2/H (module M00881, complete in this genome)
(1) Octanoyl-[acp] <=> [Lipoyl-carrier protein E2]-N6-octanoyl-L-lysine. Octanoyl-[acp] + Lipoyl-carrier protein E2 <=> [Lipoyl-carrier protein E2]-N6-octanoyl-L-lysine + Acyl-carrier protein (R12427, EC 2.3.1.181). Catalysed by lipoyl(octanoyl) transferase: lipB (IAG42_25645).
(2) [Lipoyl-carrier protein E2]-N6-octanoyl-L-lysine <=> Enzyme N6-(dihydrolipoyl)lysine. [Lipoyl-carrier protein E2]-N6-octanoyl-L-lysine + [Fe-S] cluster scaffold protein carrying a [4Fe-4S]2+ cluster + 2 S-Adenosyl-L-methionine + 2 Reduced [2Fe-2S] ferredoxin + 8 H+ <=> Enzyme N6-(dihydrolipoyl)lysine + [Fe-S] cluster scaffold protein + 2 Hydrogen sulfide + 4 Fe2+ + 2 L-Methionine + 2 5'-Deoxyadenosine + 2 Oxidized [2Fe-2S] ferredoxin (R12423, EC 2.8.1.8). Catalysed by lipoyl synthase: lipA (IAG42_25640).
(3) From the substrate of step 1: Octanoyl-[acp] <=> [Glycine cleavage system H]-N6-octanoyl-L-lysine. Octanoyl-[acp] + Glycine cleavage system H <=> [Glycine cleavage system H]-N6-octanoyl-L-lysine + Acyl-carrier protein (R12428, EC 2.3.1.181). Catalysed by lipoyl(octanoyl) transferase: lipB.
(4) [Glycine cleavage system H]-N6-octanoyl-L-lysine <=> Dihydrolipoylprotein. [Glycine cleavage system H]-N6-octanoyl-L-lysine + [Fe-S] cluster scaffold protein carrying a [4Fe-4S]2+ cluster + 2 S-Adenosyl-L-methionine + 2 Reduced [2Fe-2S] ferredoxin + 8 H+ <=> Dihydrolipoylprotein + [Fe-S] cluster scaffold protein + 2 Hydrogen sulfide + 4 Fe2+ + 2 L-Methionine + 2 5'-Deoxyadenosine + 2 Oxidized [2Fe-2S] ferredoxin (R12424, EC 2.8.1.8). Catalysed by lipoyl synthase: lipA.

## Proline metabolism (module M00972, complete in this genome)
(1) L-Ornithine <=> L-Glutamate 5-semialdehyde. L-Ornithine + 2-Oxoglutarate <=> L-Glutamate 5-semialdehyde + L-Glutamate (R00667, EC 2.6.1.13). Catalysed by ornithine--oxo-acid transaminase: rocD (IAG42_03065), IAG42_05290, rocD (IAG42_13545).
(2) L-Glutamate 5-semialdehyde <=> (S)-1-Pyrroline-5-carboxylate. L-Glutamate 5-semialdehyde <=> (S)-1-Pyrroline-5-carboxylate + H2O (R03314). Non-enzymatic.
(3) (S)-1-Pyrroline-5-carboxylate <=> L-Proline. L-Proline + NAD+ <=> (S)-1-Pyrroline-5-carboxylate + NADH + H+ (R01248, EC 1.5.1.2). Catalysed by pyrroline-5-carboxylate reductase: IAG42_12385, proC (IAG42_19895). Alternatively: L-Proline + NADP+ <=> (S)-1-Pyrroline-5-carboxylate + NADPH + H+ (R01251, EC 1.5.1.2). Catalysed by pyrroline-5-carboxylate reductase: IAG42_12385, proC.
(4) L-Proline <=> (S)-1-Pyrroline-5-carboxylate. L-Proline + Quinone <=> (S)-1-Pyrroline-5-carboxylate + Hydroquinone (R01253, EC 1.5.5.2). Catalysed by proline dehydrogenase: IAG42_10220.

## Serine biosynthesis, glycerate-3P => serine (module M00020, complete in this genome)
(1) 3-Phospho-D-glycerate <=> 3-Phosphonooxypyruvate. 3-Phospho-D-glycerate + NAD+ <=> 3-Phosphonooxypyruvate + NADH + H+ (R01513, EC 1.1.1.95). Catalysed by D-3-phosphoglycerate dehydrogenase / 2-oxoglutarate reductase: IAG42_10240.
(2) 3-Phosphonooxypyruvate <=> O-Phospho-L-serine. O-Phospho-L-serine + 2-Oxoglutarate <=> 3-Phosphonooxypyruvate + L-Glutamate (R04173, EC 2.6.1.52). Catalysed by phosphoserine aminotransferase: serC (IAG42_15660).
(3) O-Phospho-L-serine <=> L-Serine. O-Phospho-L-serine + H2O <=> L-Serine + Orthophosphate (R00582, EC 3.1.3.3). Catalysed by phosphoserine phosphatase: serB (IAG42_27800).

## C10-C20 isoprenoid biosynthesis, bacteria (module M00364, complete in this genome)
(1) Dimethylallyl diphosphate + Isopentenyl diphosphate <=> Geranyl diphosphate. Dimethylallyl diphosphate + Isopentenyl diphosphate <=> Diphosphate + Geranyl diphosphate (R01658, EC 2.5.1.1). Catalysed by geranylgeranyl diphosphate synthase, type I: IAG42_05320, IAG42_11505, IAG42_20240.
(2) Geranyl diphosphate + Isopentenyl diphosphate <=> trans,trans-Farnesyl diphosphate. Geranyl diphosphate + Isopentenyl diphosphate <=> Diphosphate + trans,trans-Farnesyl diphosphate (R02003, EC 2.5.1.10). Catalysed by geranylgeranyl diphosphate synthase, type I: IAG42_05320, IAG42_11505, IAG42_20240.
(3) trans,trans-Farnesyl diphosphate + Isopentenyl diphosphate <=> Geranylgeranyl diphosphate. trans,trans-Farnesyl diphosphate + Isopentenyl diphosphate <=> Diphosphate + Geranylgeranyl diphosphate (R02061, EC 2.5.1.29). Catalysed by geranylgeranyl diphosphate synthase, type I: IAG42_05320, IAG42_11505, IAG42_20240.

## Proline biosynthesis, glutamate => proline (module M00015, complete in this genome)
(1) L-Glutamate <=> L-Glutamyl 5-phosphate. ATP + L-Glutamate <=> ADP + L-Glutamyl 5-phosphate (R00239, EC 2.7.2.11). Catalysed by glutamate 5-kinase: IAG42_23725.
(2) L-Glutamyl 5-phosphate <=> L-Glutamate 5-semialdehyde. L-Glutamate 5-semialdehyde + Orthophosphate + NADP+ <=> L-Glutamyl 5-phosphate + NADPH + H+ (R03313, EC 1.2.1.41). Catalysed by glutamate-5-semialdehyde dehydrogenase: IAG42_23735.
(3) L-Glutamate 5-semialdehyde <=> (S)-1-Pyrroline-5-carboxylate. L-Glutamate 5-semialdehyde <=> (S)-1-Pyrroline-5-carboxylate + H2O (R03314). Non-enzymatic.
(4) (S)-1-Pyrroline-5-carboxylate <=> L-Proline. Reaction R01251 (IAG42_12385, proC), as in step 3 of module M00972.

## Propanoyl-CoA metabolism, propanoyl-CoA => succinyl-CoA (module M00741, complete in this genome)
(1) Propanoyl-CoA <=> (S)-Methylmalonyl-CoA. ATP + Propanoyl-CoA + HCO3- <=> ADP + Orthophosphate + (S)-Methylmalonyl-CoA (R01859, EC 6.4.1.3). Catalysed by acetyl-CoA/propionyl-CoA/long-chain acyl-CoA carboxylase, biotin carboxylase, biotin carboxyl carrier protein: IAG42_03705, IAG42_13085; propionyl-CoA/long-chain acyl-CoA carboxylase carboxyl transferase subunit: IAG42_03715, IAG42_13065; acyl-CoA carboxylase epsilon subunit: IAG42_03710, IAG42_13070.
(2) (S)-Methylmalonyl-CoA <=> (R)-Methylmalonyl-CoA. (R)-Methylmalonyl-CoA <=> (S)-Methylmalonyl-CoA (R02765, EC 5.1.99.1). Catalysed by methylmalonyl-CoA/ethylmalonyl-CoA epimerase: mce (IAG42_10910).
(3) (R)-Methylmalonyl-CoA <=> Succinyl-CoA (R00833, EC 5.4.99.2). Catalysed by methylmalonyl-CoA mutase: IAG42_03765, scpA (IAG42_03770); methylmalonyl-CoA mutase, N-terminal domain: IAG42_13340.

## Dissimilatory nitrate reduction, nitrate => ammonia (module M00530, complete in this genome)
(1) Nitrate <=> Nitrite. Nitrite + Acceptor + H2O <=> Nitrate + Reduced acceptor (R00798, EC 1.7.99.-). Catalysed by assimilatory nitrate reductase electron transfer subunit: IAG42_24230; nitrate reductase / nitrite oxidoreductase, alpha subunit: IAG42_06130; nitrate reductase / nitrite oxidoreductase, beta subunit: narH (IAG42_06135); assimilatory nitrate reductase catalytic subunit: IAG42_24250; nitrate reductase gamma subunit: narI (IAG42_06145). Alternatively: Nitrate + Hydroquinone <=> Nitrite + Quinone + H2O (R09497, EC 1.7.5.1). Catalysed by nitrate reductase / nitrite oxidoreductase, alpha subunit: IAG42_06130; nitrate reductase / nitrite oxidoreductase, beta subunit: narH; nitrate reductase gamma subunit: narI.
